AGORA2 Escherichia coli ThroopD: Purine catabolism
Organism: Escherichia coli ThroopD
15 reactions and 17 genes.

1. 5aizc decarboxylase (5AIZCDC), EC 4.1.1.21
   5-amino-1-(5-phospho-D-ribosyl)imidazole-4-carboxylate + proton -> 5-amino-1-(5-phospho-D-ribosyl)imidazole + Carbon dioxide  (cytosol)
   Genes: (ECTHROOPD_RS03025 and ECTHROOPD_RS03020) or ECTHROOPD_RS03020 or ECTHROOPD_RS03025

2. Adenosine Deaminase (ADA), EC 3.5.4.4
   Adenosine + Water + proton -> Inosine + Ammonium  (cytosol)
   Genes: ECTHROOPD_RS09715

3. Purine-Nucleoside Phosphorylase (Inosine) (PUNP5), EC 2.4.2.1, 2.4.2.15
   Inosine + hydrogenphosphate <-> Hypoxanthine + alpha-D-Ribose 1-phosphate  (cytosol)
   Genes: ECTHROOPD_RS00470 or ECTHROOPD_RS14385

4. Purine-Nucleoside Phosphorylase (Deoxyinosine) (PUNP6), EC 2.4.2.1, 2.4.2.4
   Deoxyinosine + hydrogenphosphate <-> 2-Deoxy-D-ribose 1-phosphate + Hypoxanthine  (cytosol)
   Genes: ECTHROOPD_RS00470 or ECTHROOPD_RS14385

5. Purine-Nucleoside Phosphorylase (Deoxyadenosine) (PUNP2), EC 2.4.2.1
   2-deoxyadenosine + hydrogenphosphate <-> 2-Deoxy-D-ribose 1-phosphate + Adenine  (cytosol)
   Genes: ECTHROOPD_RS00470 or ECTHROOPD_RS14385

6. Purine-Nucleoside Phosphorylase (Deoxyguanosine) (PUNP4), EC 2.4.2.1, 2.4.2.4
   Deoxyguanosine + hydrogenphosphate <-> 2-Deoxy-D-ribose 1-phosphate + Guanine  (cytosol)
   Genes: ECTHROOPD_RS00470 or ECTHROOPD_RS14385

7. Guanine Deaminase (GUAD), EC 3.5.4.3
   Guanine + Water + proton -> Ammonium + Xanthine  (cytosol)
   Genes: ECTHROOPD_RS18365

8. Xanthine phosphoribosyltransferase, reversible (XPPTr), EC 2.4.2.22, 2.4.2.8
   Diphosphate + Xanthosine 5-phosphate <-> 5-Phospho-alpha-D-ribose 1-diphosphate + Xanthine  (cytosol)
   Genes: ECTHROOPD_RS01205 or ECTHROOPD_RS04860

9. Xanthine:NAD+ Oxidoreductase (r0502), EC 1.17.1.4
   Water + Nicotinamide adenine dinucleotide + Xanthine -> proton + Nicotinamide adenine dinucleotide - reduced + Urate  (cytosol)
   Genes: ECTHROOPD_RS01865 or (ECTHROOPD_RS18280 and ECTHROOPD_RS18285 and ECTHROOPD_RS18290)

10. Purine-Nucleoside Phosphorylase (Guanosine) (PUNP3), EC 2.4.2.1, 2.4.2.15
   Guanosine + hydrogenphosphate <-> Guanine + alpha-D-Ribose 1-phosphate  (cytosol)
   Genes: ECTHROOPD_RS00470 or ECTHROOPD_RS14385

11. adenosine hydrolase (ADNUC), EC 3.2.2.8
   Adenosine + Water -> Adenine + D-ribose  (cytosol)
   Genes: ECTHROOPD_RS13105 or ECTHROOPD_RS00720

12. allantoinase (ALLTN), EC 3.5.2.5
   Allantoin + Water -> allantoate + proton  (cytosol)
   Genes: ECTHROOPD_RS02970

13. 5-Nucleotidase (IMP) (NTD11), EC 3.1.3.5, 3.1.3.99
   Water + IMP -> Inosine + hydrogenphosphate  (cytosol)
   Genes: ECTHROOPD_RS02845

14. ureidoglycolate dehydrogenase (URDGLYCD), EC 1.1.1.154
   Nicotinamide adenine dinucleotide + (-)-Ureidoglycolate -> proton + Nicotinamide adenine dinucleotide - reduced + Oxalureate  (cytosol)
   Genes: ECTHROOPD_RS02995

15. (S)-urdglyc[c]:nad[c]P+ oxidoreductase (URDGLYCR), EC 1.1.1.154
   Nicotinamide adenine dinucleotide phosphate + (-)-Ureidoglycolate <-> proton + Nicotinamide adenine dinucleotide phosphate - reduced + Oxalureate  (cytosol)
   Genes: ECTHROOPD_RS02995